479437.5 (emmamglass/PATHGENN), a genome-scale metabolic model of Eggerthella lenta DSM 2243: subsystems with one or two reactions
The model file names no subsystems; reactions are grouped by the subsystem or pathway that their identifiers have in BiGG, VMH, KEGG or MetaCyc, so a group may be only a fragment of its pathway.
Gene identifiers with a prefix, such as toc:Toce_0276, appear to be sequence matches in KEGG and can belong to other species.

molybdenum cofactor biosynthesis
1. ATP:molybdopterin adenylyltransferase, EC 2.7.7.75
   Molybdopterin + ATP <=> 5'-O-{[({[(5aR,8R,9aR)-2-amino-4-oxo-6-sulfanyl-7-sulfido-3,5,5a,8,9a,10-hexahydro-4H-pyrano[3,2-g]pteridin-8-yl]methoxy}phosphinato)oxy]phosphinato}adenosine + PPi  (cytosol)
   Genes: toc:Toce_0276 or rpne:NCTC8284_03738 or ele:Elen_2791
2. Adenylyl-Molybdopterin:Molybdate Molybdate Transferase (Amp-Forming), EC 2.10.1.1
   H+ + Molybdate + 5'-O-{[({[(5aR,8R,9aR)-2-amino-4-oxo-6-sulfanyl-7-sulfido-3,5,5a,8,9a,10-hexahydro-4H-pyrano[3,2-g]pteridin-8-yl]methoxy}phosphinato)oxy]phosphinato}adenosine <=> Mo-molybdopterin + H2O + AMP  (cytosol)
   Genes: aai:AARI_04680 or ele:Elen_2792 or ele:Elen_1118 or iva:Isova_2221 or lxl:KDY119_02433

citrate lyase activation
1. Atp:3'-Dephospho-Coa 5-Triphosphoribosyltransferase, EC 2.4.2.52, 2.7.8.25
   ATP + Dephospho-CoA <=> 2'-(5''-triphosphoribosyl)-3'-dephospho-CoA + Adenine  (cytosol)
   Genes: auh:AWM75_07060

Carbon fixation in photosynthetic organisms
1. Transketolase, Putative, EC 2.2.1.1
   D-fructose-6-phosphate + Glyceraldehyde3-phosphate <=> D-Xylulose5-phosphate + D-Erythrose4-phosphate  (cytosol)
   Genes: ele:Elen_1997 or ele:Elen_1998
2. Sedoheptulose 1,7-Bisphosphate D-Glyceraldehyde-3-Phosphate-Lyase, EC 4.1.2.-, 4.1.2.13
   Glycerone-phosphate + D-Erythrose4-phosphate <=> Sedoheptulose 1,7-bisphosphate  (cytosol)
   Genes: ele:Elen_2983 or ele:Elen_1230

Caprolactam degradation
1. epsilon-Caprolactone lactonohydrolase, EC 3.1.1.-, 3.1.1.17
   2-Oxepanone + H2O => 6-Hydroxyhexanoate + H+  (cytosol)
   Genes: bcai:K788_0005715 or lmoi:VV02_16325 or lmoi:VV02_08280

Aminoacyl-tRNA biosynthesis
1. Glu-Trna(Gln):L-Glutamine Amido-Ligase(Adp-Forming), EC 6.3.5.7
   Glu-tRNA(Gln) + H2O + ATP + L-Glutamine <=> Gln-tRNA(Gln) + ADP + Phosphate + L-Glutamate + H+  (cytosol)
   Genes: ele:Elen_1072 or ele:Elen_1074 or ele:Elen_1073
2. Asp-tRNA(Asn):L-glutamine amido-ligase (ADP-forming), EC 6.3.5.6
   Asn-tRNA(Asn) + ADP + Phosphate + L-Glutamate + 2 H+ <=> Asp-tRNA(Asn) + H2O + ATP + L-Glutamine  (cytosol)
   Genes: ele:Elen_1072 or ele:Elen_1074 or ele:Elen_1073

Chlorocyclohexane and chlorobenzene degradation
1. Chloroacetic acid halidohydrolase, EC 3.8.1.2, 3.8.1.3
   Chloroacetic acid + H2O <=> Cl- + H+ + Glycolate  (cytosol)
   Genes: hhd:HBHAL_1980

beta-alanine biosynthesis II
1. Propionate--Coa Ligase, EC 6.2.1.1, 6.2.1.17
   ATP + CoA + Propionate => PPi + AMP + H+ + Propionyl-CoA  (cytosol)
   Genes: rch:RUM_09930 or ele:Elen_0706 or ele:Elen_1708 or ele:Elen_1701

dTDP-3-acetamido-alpha-D-fucose biosynthesis
1. acetyl-CoA:dTDP-3-amino-3,6-dideoxy-alpha-D-galactopyranose 3-N-acetyltransferase, EC 2.3.1.197
   dTDP-3-amino-3,6-dideoxy-alpha-D-galactopyranose + Acetyl-CoA => dTDP-3-N-acetyl-alpha-D-fucosamine + CoA + H+  (cytosol)
   Genes: ag:AAS55721

S-methyl-5'-thioadenosine degradation III
1. S-Methyl-5'-Thioadenosine Amidohydrolase, EC 3.5.4.31
   5-Methylthioadenosine + H2O + H+ <=> 5'-Deoxy-5'-methylthioinosine + NH3  (cytosol)
   Genes: pta:HPL003_24345 or ele:Elen_2226 or carg:RSJ17_15795 or apre:CNX65_14640 or ngg:RG540_PA07340 or ele:Elen_2834

cyanate degradation
1. Carbonic acid hydro-lyase, EC 4.2.1.1
   H+ + H2CO3 <=> H2O + CO2  (cytosol)
   Genes: ele:Elen_0397 or alg:AQULUS_11450

Ascorbate and aldarate metabolism
1. L-Galactose:Nad+ 1-Oxidoreductase, EC 1.1.1.122, 1.1.1.316
   L-Galactose + NAD <=> L-Galactono-1,4-lactone + NADH + H+  (cytosol)
   Genes: pri:PRIO_5047 or scb:SCAB_89101
2. D-Glucuronolactone:NAD+ oxidoreductase, EC 1.2.1.3
   Glucurone + 2 H2O + NAD <=> D-Glucarate + NADH + 3 H+  (cytosol)
   Genes: ele:Elen_2479 or ele:Elen_1838

Styrene degradation
1. Acrylamidase, EC 3.5.1.4
   Acrylamide + H2O => Acrylate + NH3  (cytosol)
   Genes: ele:Elen_0762 or ele:Elen_2995 or ele:Elen_2928 or lagg:B0E33_10030

Biosynthesis of ansamycins
1. 1-deoxy-1-imino-D-erythrose 4-phosphate synthase, EC 2.2.1.1
   Aminofructose 6-phosphate + ribose-5-phosphate <=> Iminoerythrose 4-phosphate + Sedoheptulose7-phosphate  (cytosol)
   Genes: ele:Elen_1997 or ele:Elen_1998

Biosynthesis of unsaturated fatty acids
1. rxn07573, EC 1.1.1.-
   3-Oxostearoyl-CoA + NADPH + H+ <=> 3-Hydroxystearoyl-CoA + NADP  (cytosol)
   Genes: ntd:EGO55_06310 or miq:B5D77_10445 or ele:Elen_1987 or ele:Elen_0359 or hsf:HLASA_1545 or sbh:SBI_06472 or psab:PSAB_07150 or amah:DLM_3067

Butirosin and neomycin biosynthesis
1. FMNH2:NAD+ oxidoreductase, EC 1.5.1.-, 1.5.1.29, 1.5.1.39
   NAD + FMNH2 <=> NADH + FMN + H+  (cytosol)
   Genes: ldb:Ldb2060 or chrm:FYK34_11905 or ceh:CEW89_04060 or dho:Dia5BBH33_16730
2. FMN reductase, EC 1.5.1.-, 1.5.1.29, 1.5.1.38
   NADPH + FMN + H+ <=> NADP + FMNH2  (cytosol)
   Genes: cfon:HZU75_16575 or chrm:FYK34_11905 or mpl:Mpal_1083 or dho:Dia5BBH33_16730

lactose degradation II
1. 3-Ketolactose Hydrolase, EC 3.2.1.23
   3-Ketolactose + H2O <=> beta-D-Glucose + 3-Keto-beta-D-galactose  (cytosol)
   Genes: ttj:TTHB032

Sphingolipid metabolism
1. R06099, EC 3.2.1.23
   LacCer + H2O <=> alpha-D-Galactose + Glucocerebroside  (cytosol)
   Genes: ttj:TTHB032
2. Sulfatide sulfohydrolase, EC 3.1.6.1, 3.1.6.8
   Sulfatide + H2O <=> Cerebroside + Sulfate + H+  (cytosol)
   Genes: vir:X953_15095

superpathway of seleno-compound metabolism
1. O3-Acetyl-L-serine acetate-lyase (adding hydrogen sulfide), EC 2.5.1.47
   O-Acetyl-L-serine + Selenide <=> Selenocysteine + Acetate  (cytosol)
   Genes: ele:Elen_2286

Geraniol degradation
1. 3-hydroxy-5-methylhex-4-enoyl-CoA hydro-lyase, EC 4.2.1.-, 4.2.1.17
   (2E)-5-Methylhexa-2,4-dienoyl-CoA + H2O <=> 3-Hydroxy-5-methylhex-4-enoyl-CoA  (cytosol)
   Genes: aoi:AORI_2198 or mphl:MPHLCCUG_01533

unsaturated, even numbered fatty acid beta-oxidation
1. Atech2, EC 4.2.1.119, 4.2.1.17, 4.2.1.55
   3-Hydroxybutanoyl-CoA <=> H2O + Crotonyl-CoA  (cytosol)
   Genes: aoi:AORI_2198 or mphl:MPHLCCUG_01533

Inositol phosphate metabolism
1. D-Chiro-Inositol:Nad+ Oxidoreductase, EC 1.1.1.18, 1.1.1.369
   (+)-chiro-inositol + NAD <=> (2R,3R,4S,5S,6R)-2,3,4,5,6-pentahydroxycyclohexanone + NADH + H+  (cytosol)
   Genes: agv:OJF2_43990

N-Glycan biosynthesis
1. GDPmannose:dolichyl-phosphate O-beta-D-mannosyltransferase, EC 2.4.1.83
   Dolichyl phosphate + H+ + GDP-mannose <=> Dolichyl phosphate D-mannose + GDP  (cytosol)
   Genes: mem:Memar_1468 or nph:NP_4658A or dalk:DSCA_11400

Polyketide sugar unit biosynthesis
1. Dtdp-3-Amino-3,4,6-Trideoxy-D-Glucose:2-Oxoglutarate Aminotransferase, EC 2.6.1.-
   dTDP-3-oxo-4,6-dideoxy-D-glucose + L-Glutamate <=> dTDP-3-amino-3,4,6-trideoxy-D-glucose + 2-Oxoglutarate  (cytosol)
   Genes: plat:C6W10_35925

Ether lipid metabolism
1. R07385, EC 3.1.4.4
   Plasmenylethanolamine + H2O <=> 2-Acyl-1-(1-alkenyl)-sn-glycero-3-phosphate + H+ + Aminoethanol  (cytosol)
   Genes: hoh:Hoch_3786

Arachidonic acid metabolism
1. Glutathione: 15-HPETE oxidoreductase, EC 1.11.1.9
   15(S)-HPETE + 2 GSH => 15(S)-HETE + H2O + Oxidized glutathione  (cytosol)
   Genes: ele:Elen_2679
2. Glutathione: 5-HPETE oxidoreductase, EC 1.11.1.9
   5(S)-HPETE + 2 GSH => 5-HETE + H2O + Oxidized glutathione  (cytosol)
   Genes: ele:Elen_2679

glycerol degradation V
1. Phosphoenolpyruvate:glycerone phosphotransferase, EC 2.7.1.121
   Glycerone + Phosphoenolpyruvate => Pyruvate + Glycerone-phosphate  (cytosol)
   Genes: ele:Elen_1229 or ele:Elen_1228

Naphthalene degradation
1. Alcohol:Nad+ Oxidoreductase, EC 1.1.1.1
   (2-Naphthyl)methanol + NAD <=> 2-Naphthaldehyde + NADH + H+  (cytosol)
   Genes: ele:Elen_2478
2. 1-Hydroxymethylnaphthalene:Nad+ Oxidoreductase, EC 1.1.1.1
   1-Naphthalenemethanol + NAD <=> 1-Naphthaldehyde + NADH + H+  (cytosol)
   Genes: ele:Elen_2478

Retinol metabolism
1. Retinol Dehydrogenase, EC 1.1.1.1, 1.1.1.105
   Retinol + NAD <=> Retinal + NADH + H+  (cytosol)
   Genes: ele:Elen_2478

Steroid hormone biosynthesis
1. Estrone 3-sulfate sulfohydrolase, EC 3.1.6.1, 3.1.6.2
   Estrone 3-sulfate + H2O => Estrone + Sulfate + H+  (cytosol)
   Genes: vir:X953_15095

Tropane, piperidine and pyridine alkaloid biosynthesis
1. (E)-cinnamoyl-CoA:(R)-phenyllactate CoA-transferase, EC 2.8.3.17
   (E)-Cinnamoyl-CoA + PLCT <=> (R)-Phenyllactyl-CoA + H+ + (E)-Cinnamate  (cytosol)
   Genes: pcol:F1325_16665 or cby:CLM_3725

4-coumarate degradation (anaerobic)
1. 4-hydroxybenzaldehyde dehydrogenase, EC 1.2.1.-
   p-Hydroxybenzaldehyde + NAD(P)+ + H2O => NADH-P-OR-NOP + 2 H+ + 4-Hydroxybenzoate  (cytosol)

poly(ribitol phosphate) wall teichoic acid biosynthesis I (B. subtilis)
1. Udp-N-Acetyl-D-Mannosamine:N-Acetyl-Beta-D-Glucosaminyldiphosphoundecaprenol Beta-1,4-N-Acetylmannosaminyltransferase, EC 2.4.1.187
   Undecaprenyl diphospho N-acetyl-glucosamine + UDP-N-acetyl-D-mannosamine => N-Acetyl-beta-D-mannosaminyl-1,4-N-acetyl-D- glucosaminyldiphosphoundecaprenol + UDP  (cytosol)

L-lysine biosynthesis I
1. L-Aspartate-4-Semialdehyde Hydro-Lyase (Adding Pyruvate And Cyclizing), EC 4.2.1.52
   Pyruvate + L-Aspartate4-semialdehyde => Dihydrodipicolinate + 2 H2O + H+  (cytosol)

iron reduction and absorption
1. RXN-9458.ce
   2 Fe2+ [extracellular] => 2 Fe2+ [cytosol]

enterobacterial common antigen biosynthesis
1. Udp-N-Acetyl-D-Glucosamine:Undecaprenyl-Phosphate N-Acetyl-D-Glucosamine Phosphotransferase, EC 2.7.8.33
   UDP-N-acetylglucosamine + Undecaprenylphosphate => UMP + Undecaprenyl diphospho N-acetyl-glucosamine  (cytosol)

rubber biosynthesis
1. Farnesyl Diphosphate:Isopentenyl Diphosphate Farnesyl Cistransferase, EC 2.5.1.-
   Isopentenyldiphosphate + Farnesyldiphosphate => trans,trans,cis-Geranylgeranyl diphosphate + PPi + H+  (cytosol)

L-proline biosynthesis II (from arginine)
1. L-Citrulline N5-carbamoyldihydrolase, EC 3.5.1.20
   H2O + 2 H+ + Citrulline => CO2 + NH3 + Ornithine  (cytosol)

C4 photosynthetic carbon assimilation cycle, NAD-ME type
1. L-aspartate transport via diffusion (extracellular to periplasm)
   L-Aspartate [extracellular] => L-Aspartate [cytosol]